Lysine biosynthesis in Clostridium perfringens
Subsystem of 1502.338 (emmamglass/PATHGENN), a genome-scale metabolic model of Clostridium perfringens. It holds 11 reactions and 19 genes.
The model file names no subsystems; reactions are grouped by the subsystem or pathway that their identifiers have in BiGG, VMH, KEGG or MetaCyc, so a group may be only a fragment of its pathway.
The model names genes by KEGG entries, such as cthd:CDO33_18285. These are probably homologs, not this organism's own genes.

reaction | equation | compartment | EC | gene rule | PMID
2-Aminoadipic Aminotransferase | L-2-Aminoadipate + 2-Oxoglutarate ⇌ 2-Oxoadipate + L-Glutamate | cytosol | 2.6.1.39 | cthd:CDO33_18285 or aoe:Clos_1183 or cpf:CPF_2212 | -
Acetyl-L,L-diaminopimelate aminotransferase | N-acetyl-LL-2,6-diaminopimelate + 2-Oxoglutarate ⇌ L-2-Acetamido-6-oxopimelate + L-Glutamate | cytosol | 2.6.1.- | bhk:B4U37_08210 or stea:C0679_14595 | -
N-Succinyl-L-2,6-Diaminoheptanedioate:2-Oxoglutarate Amino-Transferase | 2-Oxoglutarate + N-Succinyl-L-2,6-diaminopimelate ⇌ L-Glutamate + N-Succinyl-L-2-amino-6-oxopimelate | cytosol | 2.6.1.17 | - | -
Succinyl-Coa:2,3,4,5-Tetrahydropyridine-2,6-Dicarboxylate N-Succinyltransferase | Succinyl-CoA + tetrahydrodipicolinate + H2O ⇌ N-Succinyl-L-2-amino-6-oxopimelate + CoA | cytosol | 2.3.1.117 | cpe:CPE1909 | -
N-Succinyl-LL-2,6-diaminoheptanedioate amidohydrolase | N-Succinyl-L-2,6-diaminopimelate + H2O ⇌ Succinate + LL-2,6-Diaminopimelate | cytosol | 3.5.1.18 | cpf:CPF_1421 or ths:TES1_1613 | -
DAPE | LL-2,6-Diaminopimelate ⇌ meso-2,6-Diaminopimelate | cytosol | 5.1.1.7 | cpr:CPR_1814 | -
DAP-decarboxylase | meso-2,6-Diaminopimelate + H+ → L-Lysine + CO2 | cytosol | 4.1.1.20 | caer:CSV91_01285 or cpf:CPF_0576 | -
Udp-N-Acetylmuramoyl-L-Alanyl-D-Glutamate:(L)-Meso-2,6-Diaminoheptanedioate Gamma-Ligase (Adp-Forming) | UDP-N-acetylmuramoyl-L-alanyl-D-glutamate + ATP + meso-2,6-Diaminopimelate → UDP-N-acetylmuramoyl-L-alanyl-D-gamma-glutamyl-meso-2-6-diaminopimelate + ADP + Phosphate + H+ | cytosol | 6.3.2.13 | mrm:A7982_03229 or cpe:CPE1862 | -
UDP-N-acetylmuramoyl-L-alanyl-D-glutamyl-meso-2,6-diaminopimeloyl-D-alanyl-D-alanine synthetase | Ala-Ala + UDP-N-acetylmuramoyl-L-alanyl-D-gamma-glutamyl-meso-2-6-diaminopimelate + ATP ⇌ UDP-N-acetylmuramoyl-L-alanyl-D-glutamyl-6-carboxy-L-lysyl-D-alanyl- D-alanine + ADP + Phosphate + H+ | cytosol | 6.3.2.10, 6.3.2.15 | halk:CUU95_12670 or dsf:UWK_01734 or cpe:CPE1861 or slac:SKTS_14590 or hmo:HM1_1592 | -
(S)-2,3,4,5-tetrahydropyridine-2,6-dicarboxylate:NAD(P)+ oxidoreductase | NAD + tetrahydrodipicolinate ⇌ Dihydrodipicolinate + NADH + H+ | cytosol | 1.3.1.26 | cpf:CPF_2162 | -
(S)-2,3,4,5-tetrahydropyridine-2,6-dicarboxylate:NAD(P)+ oxidoreductase | NADP + tetrahydrodipicolinate ⇌ NADPH + H+ + Dihydrodipicolinate | cytosol | 1.3.1.26 | cpf:CPF_2162 | -